Biosynthesis of secondary metabolites - Tessaracoccus defluvii (part 2 of 2)
KEGG pathway tdf01110
Organism: Tessaracoccus defluvii (Prokaryotes > Bacteria > Actinomycetota > Tessaracoccus)
The steps and any description are KEGG's general ones. This genome's genes are matched to them by orthology.

[Further reactions]
  Glycerone phosphate <=> sn-Glycerol 1-phosphate. sn-Glycerol 1-phosphate + NAD+ <=> Glycerone phosphate + NADH + H+ (R05679, EC 1.1.1.261). Catalysed by glycerol-1-phosphate dehydrogenase [NAD(P)+]: H9L22_05455.
  Glycerone phosphate <=> sn-Glycerol 1-phosphate. sn-Glycerol 1-phosphate + NADP+ <=> Glycerone phosphate + NADPH + H+ (R05680, EC 1.1.1.261). Catalysed by glycerol-1-phosphate dehydrogenase [NAD(P)+]: H9L22_05455.
  Pyruvate <=> Phosphoenolpyruvate. ATP + Pyruvate <=> ADP + Phosphoenolpyruvate (R00200, EC 2.7.1.40). Catalysed by pyruvate kinase: pyk (H9L22_06755).
  Pyruvate <=> Acetyl-CoA. Pyruvate + CoA + NAD+ <=> Acetyl-CoA + CO2 + NADH + H+ (R00209, EC 1.2.1.104). Catalysed by pyruvate dehydrogenase E1 component: aceE (H9L22_06235); dihydrolipoyl dehydrogenase: H9L22_02405, lpdA; pyruvate dehydrogenase E2 component (dihydrolipoyllysine-residue acetyltransferase): sucB (H9L22_02400), H9L22_11710.
  Pyruvate <=> Acetyl-CoA. 2 Reduced ferredoxin + Acetyl-CoA + CO2 + 2 H+ <=> 2 Oxidized ferredoxin + Pyruvate + CoA (R01196, EC 1.2.7.11). Catalysed by 2-oxoglutarate/2-oxoacid ferredoxin oxidoreductase subunit alpha: H9L22_01405; 2-oxoglutarate/2-oxoacid ferredoxin oxidoreductase subunit beta: H9L22_01400.
  Oxaloacetate <=> Phosphoenolpyruvate. GTP + Oxaloacetate <=> GDP + Phosphoenolpyruvate + CO2 (R00431, EC 4.1.1.32). Catalysed by phosphoenolpyruvate carboxykinase (GTP): H9L22_05060, H9L22_17630.
  Oxaloacetate <=> Phosphoenolpyruvate. ITP + Oxaloacetate <=> IDP + Phosphoenolpyruvate + CO2 (R00726, EC 4.1.1.32). Catalysed by phosphoenolpyruvate carboxykinase (GTP): H9L22_05060, H9L22_17630.
  Dopamine <=> 3,4-Dihydroxyphenylacetaldehyde. Dopamine + H2O + Oxygen <=> 3,4-Dihydroxyphenylacetaldehyde + Ammonia + Hydrogen peroxide (R04300, EC 1.4.3.4). Catalysed by monoamine oxidase: H9L22_17805.
  Isopentenyl diphosphate + Geranyl diphosphate <=> 2-cis,6-trans-Farnesyl diphosphate. Geranyl diphosphate + Isopentenyl diphosphate <=> 2-cis,6-trans-Farnesyl diphosphate + Diphosphate (R08528, EC 2.5.1.68). Catalysed by short-chain Z-isoprenyl diphosphate synthase: H9L22_09895.
  Dimethylallyl diphosphate <=> tRNA containing 6-isopentenyladenosine. Dimethylallyl diphosphate + tRNA adenine <=> Diphosphate + tRNA containing 6-isopentenyladenosine (R01122, EC 2.5.1.75). Catalysed by tRNA dimethylallyltransferase: miaA (H9L22_04000).
  Dimethylallyl diphosphate <=> 1-Hydroxy-2-methyl-2-butenyl 4-diphosphate. Dimethylallyl diphosphate + 2 Oxidized ferredoxin + H2O <=> 1-Hydroxy-2-methyl-2-butenyl 4-diphosphate + 2 Reduced ferredoxin + 2 H+ (R08210, EC 1.17.7.4). Catalysed by 4-hydroxy-3-methylbut-2-en-1-yl diphosphate reductase: H9L22_09865.
  2-Oxoglutarate <=> Succinyl-CoA. 2 Reduced ferredoxin + Succinyl-CoA + CO2 + 2 H+ <=> 2 Oxidized ferredoxin + 2-Oxoglutarate + CoA (R01197, EC 1.2.7.11, 1.2.7.3). Catalysed by 2-oxoglutarate/2-oxoacid ferredoxin oxidoreductase subunit alpha: H9L22_01405; 2-oxoglutarate/2-oxoacid ferredoxin oxidoreductase subunit beta: H9L22_01400.
  2-Oxoglutarate <=> Succinyl-CoA. 2-Oxoglutarate + CoA + NAD+ <=> Succinyl-CoA + CO2 + NADH + H+ (R08549, EC 1.2.1.105). Catalysed by dihydrolipoyl dehydrogenase: H9L22_02405, lpdA; multifunctional 2-oxoglutarate metabolism enzyme: H9L22_04510.
  L-Glutamate <=> 2-Oxoglutarate. 2 L-Glutamate + NADP+ <=> L-Glutamine + 2-Oxoglutarate + NADPH + H+ (R00114, EC 1.4.1.13). Catalysed by glutamate synthase (NADPH) small chain: H9L22_04840.
  L-Glutamate <=> L-Glutamyl 5-phosphate. ATP + L-Glutamate <=> ADP + L-Glutamyl 5-phosphate (R00239, EC 2.7.2.11). Catalysed by glutamate 5-kinase: H9L22_03730.
  L-Glutamate <=> N-Acetyl-L-glutamate. Acetyl-CoA + L-Glutamate <=> CoA + N-Acetyl-L-glutamate (R00259, EC 2.3.1.1). Catalysed by glutamate N-acetyltransferase / amino-acid N-acetyltransferase: argJ (H9L22_07225).
  N-Acetyl-L-glutamate <=> N-Acetyl-L-glutamate 5-phosphate. ATP + N-Acetyl-L-glutamate <=> ADP + N-Acetyl-L-glutamate 5-phosphate (R02649, EC 2.7.2.8). Catalysed by acetylglutamate kinase: argB (H9L22_07220).
  Uroporphyrinogen I <=> Coproporphyrinogen I. Uroporphyrinogen I <=> Coproporphyrinogen I + 4 CO2 (R04972, EC 4.1.1.37). Catalysed by uroporphyrinogen decarboxylase: H9L22_13710.
  Coproporphyrinogen III <=> Coproporphyrin III. Coproporphyrinogen III + 3 Oxygen <=> Coproporphyrin III + 3 Hydrogen peroxide (R04178, EC 1.3.3.15). Catalysed by protoporphyrinogen/coproporphyrinogen III oxidase: H9L22_03765.
  Heme O <=> Heme A. Heme O + H2O + 2 Acceptor <=> Heme A + 2 Reduced acceptor (R07412, EC 1.17.99.9). Catalysed by heme a synthase: H9L22_15900.
  Heme <=> Biliverdin. Heme + 6 Reduced ferredoxin + 3 Oxygen + 6 H+ <=> Biliverdin + Fe2+ + CO + 6 Oxidized ferredoxin + 3 H2O (R11579, EC 1.14.15.20). Catalysed by heme oxygenase (biliverdin-producing, ferredoxin): H9L22_00895.
  3-Phospho-D-glycerate <=> 3-Phospho-D-glyceroyl phosphate. ATP + 3-Phospho-D-glycerate <=> ADP + 3-Phospho-D-glyceroyl phosphate (R01512, EC 2.7.2.3). Catalysed by phosphoglycerate kinase: H9L22_03135.
  3-Phospho-D-glycerate <=> 3-Phosphonooxypyruvate. 3-Phospho-D-glycerate + NAD+ <=> 3-Phosphonooxypyruvate + NADH + H+ (R01513, EC 1.1.1.95). Catalysed by D-3-phosphoglycerate dehydrogenase / 2-oxoglutarate reductase: serA (H9L22_04445).
  L-Serine <=> Pyruvate. L-Serine <=> Pyruvate + Ammonia (R00220, EC 4.3.1.17, 4.3.1.19). Catalysed by L-serine dehydratase: H9L22_13090; threonine dehydratase: ilvA (H9L22_09860).
  L-Serine <=> O-Phospho-L-serine. O-Phospho-L-serine + H2O <=> L-Serine + Orthophosphate (R00582, EC 3.1.3.3). Catalysed by phosphoserine phosphatase: serB (H9L22_17175).
  O-Phospho-L-serine <=> 3-Phosphonooxypyruvate. O-Phospho-L-serine + 2-Oxoglutarate <=> 3-Phosphonooxypyruvate + L-Glutamate (R04173, EC 2.6.1.52). Catalysed by phosphoserine aminotransferase: H9L22_11310.
  L-Cystathionine <=> L-Homocysteine. L-Cystathionine + H2O <=> L-Homocysteine + Ammonia + Pyruvate (R01286, EC 4.4.1.13). Catalysed by cysteine-S-conjugate beta-lyase: H9L22_12215, H9L22_14285, H9L22_14290.
  2-(2'-Methylthio)ethylmalic acid <=> 3-(2'-Methylthio)ethylmalic acid (R08620, EC 4.2.1.170). Catalysed by 3-isopropylmalate/(R)-2-methylmalate dehydratase large subunit: leuC.
  2-Oxo-5-methylthiopentanoic acid <=> Homomethionine. 2-Oxo-5-methylthiopentanoic acid + L-Amino acid <=> Homomethionine + 2-Oxo acid (R08622, EC 2.6.1.-). Catalysed by branched-chain amino acid aminotransferase: H9L22_09035.
  D-Glycerate <=> 2-Phospho-D-glycerate. D-Glycerate + ATP <=> 2-Phospho-D-glycerate + ADP (R08572, EC 2.7.1.165). Catalysed by glycerate 2-kinase: H9L22_02445, H9L22_15755.
  2-Phospho-D-glycerate <=> Phosphoenolpyruvate. 2-Phospho-D-glycerate <=> Phosphoenolpyruvate + H2O (R00658, EC 4.2.1.11). Catalysed by enolase 1/2/3: eno (H9L22_10105).
  2-Phospho-D-glycerate <=> 3-Phospho-D-glycerate (R01518, EC 5.4.2.11). Catalysed by 2,3-bisphosphoglycerate-dependent phosphoglycerate mutase: H9L22_11620; 2,3-bisphosphoglycerate-dependent phosphoglycerate mutase: H9L22_02740, H9L22_04080.
  Ammonia <=> L-Glutamine. L-Glutamine + H2O <=> L-Glutamate + Ammonia (R00256, EC 3.5.1.2, 6.3.5.5). Catalysed by glutaminase: glsA (H9L22_03065); carbamoyl-phosphate synthase large subunit: carB, H9L22_12750; carbamoyl-phosphate synthase small subunit: carA; phosphoribosylformylglycinamidine synthase subunit PurQ / glutaminase: purQ (H9L22_00570).
  L-Proline <=> (S)-1-Pyrroline-5-carboxylate. L-Proline + NAD+ <=> (S)-1-Pyrroline-5-carboxylate + NADH + H+ (R01248, EC 1.5.1.2). Catalysed by pyrroline-5-carboxylate reductase: H9L22_18100.
  L-Proline <=> (S)-1-Pyrroline-5-carboxylate. L-Proline + NADP+ <=> (S)-1-Pyrroline-5-carboxylate + NADPH + H+ (R01251, EC 1.5.1.2). Catalysed by pyrroline-5-carboxylate reductase: H9L22_18100.
  L-Proline <=> (S)-1-Pyrroline-5-carboxylate. L-Proline + Quinone <=> (S)-1-Pyrroline-5-carboxylate + Hydroquinone (R01253, EC 1.5.5.2). Catalysed by proline dehydrogenase: H9L22_18085; RHH-type transcriptional regulator, proline utilization regulon repressor / proline dehydrogenase / delta 1-pyrroline-5-carboxylate dehydrogenase: H9L22_03685.
  ATP + Glycerol <=> ADP + sn-Glycerol 3-phosphate (R00847, EC 2.7.1.30). Catalysed by glycerol kinase: H9L22_11815, glpK (H9L22_13480).
  Links sn-Glycerol 3-phosphate and Glycerol. sn-Glycerol 3-phosphate + H2O <=> Glycerol + Orthophosphate (R00841, EC 3.1.3.21). Catalysed by glycerol-1-phosphatase: H9L22_07160.
  Phosphatidate <=> CDP-diacylglycerol. CTP + Phosphatidate <=> Diphosphate + CDP-diacylglycerol (R01799, EC 2.7.7.41). Catalysed by phosphatidate cytidylyltransferase: H9L22_03555.
  Phosphatidate <=> 1-Acyl-sn-glycerol 3-phosphate. Phosphatidate + CoA <=> 1-Acyl-sn-glycerol 3-phosphate + Acyl-CoA (R02241, EC 2.3.1.51). Catalysed by 1-acyl-sn-glycerol-3-phosphate acyltransferase: H9L22_02625, H9L22_03920, H9L22_13250.
  1,2-Diacyl-sn-glycerol <=> Phosphatidate. ATP + 1,2-Diacyl-sn-glycerol <=> ADP + Phosphatidate (R02240, EC 2.7.1.107). Catalysed by diacylglycerol kinase (ATP): H9L22_07045.
  ADP <=> ATP. ATP + NDP <=> ADP + Nucleoside triphosphate (R00331, EC 2.7.4.6). Catalysed by nucleoside-diphosphate kinase: ndk (H9L22_07780).
  sn-Glycerol 3-phosphate <=> Glycerone phosphate. sn-Glycerol 3-phosphate + FAD <=> Glycerone phosphate + FADH2 (R00848, EC 1.1.5.3). Catalysed by glycerol-3-phosphate dehydrogenase: H9L22_14590.
  2-Polyprenyl-6-methoxy-1,4-benzoquinone <=> 2-Polyprenyl-3-methyl-6-methoxy-1,4-benzoquinone. 2-Polyprenyl-6-methoxy-1,4-benzoquinone + S-Adenosyl-L-methionine <=> 2-Polyprenyl-3-methyl-6-methoxy-1,4-benzoquinone + S-Adenosyl-L-homocysteine (R08774). Catalysed by demethylmenaquinone methyltransferase / 2-methoxy-6-polyprenyl-1,4-benzoquinol methylase: H9L22_01270.
  D-Fructose 6-phosphate <=> D-Fructose 1,6-bisphosphate. ATP + D-Fructose 6-phosphate <=> ADP + D-Fructose 1,6-bisphosphate (R00756, EC 2.7.1.11). Catalysed by 6-phosphofructokinase 1: H9L22_06225; ATP-dependent phosphofructokinase / diphosphate-dependent phosphofructokinase: H9L22_16995.
  D-Fructose 1,6-bisphosphate <=> Glycerone phosphate + D-Glyceraldehyde 3-phosphate (R01068, EC 4.1.2.13). Catalysed by fructose-bisphosphate aldolase, class II: fbaA (H9L22_11940).
  D-Glyceraldehyde 3-phosphate <=> Glycerone phosphate (R01015, EC 5.3.1.1). Catalysed by triosephosphate isomerase (TIM): H9L22_03140.
  D-Glyceraldehyde 3-phosphate <=> 3-Phospho-D-glyceroyl phosphate. D-Glyceraldehyde 3-phosphate + Orthophosphate + NAD+ <=> 3-Phospho-D-glyceroyl phosphate + NADH + H+ (R01061, EC 1.2.1.12). Catalysed by glyceraldehyde 3-phosphate dehydrogenase (phosphorylating): gap (H9L22_03130).
  D-Glyceraldehyde 3-phosphate + D-Fructose 6-phosphate <=> D-Erythrose 4-phosphate + D-Xylulose 5-phosphate. D-Fructose 6-phosphate + D-Glyceraldehyde 3-phosphate <=> D-Erythrose 4-phosphate + D-Xylulose 5-phosphate (R01067, EC 2.2.1.1). Catalysed by transketolase: H9L22_09365, H9L22_11800, H9L22_11805.
  D-Glyceraldehyde 3-phosphate + Sedoheptulose 7-phosphate <=> D-Xylulose 5-phosphate + D-Ribose 5-phosphate. Sedoheptulose 7-phosphate + D-Glyceraldehyde 3-phosphate <=> D-Ribose 5-phosphate + D-Xylulose 5-phosphate (R01641, EC 2.2.1.1). Catalysed by transketolase: H9L22_09365, H9L22_11800, H9L22_11805.
  D-Ribose 5-phosphate <=> 5-Phospho-alpha-D-ribose 1-diphosphate. ATP + D-Ribose 5-phosphate <=> AMP + 5-Phospho-alpha-D-ribose 1-diphosphate (R01049, EC 2.7.6.1). Catalysed by ribose-phosphate pyrophosphokinase: H9L22_15885.
  D-Ribose 5-phosphate <=> D-Ribulose 5-phosphate (R01056, EC 5.3.1.6). Catalysed by ribose 5-phosphate isomerase B: rpiB (H9L22_04845), H9L22_07985.
  D-Glyceraldehyde 3-phosphate + Sedoheptulose 7-phosphate <=> D-Erythrose 4-phosphate + D-Fructose 6-phosphate. Sedoheptulose 7-phosphate + D-Glyceraldehyde 3-phosphate <=> D-Erythrose 4-phosphate + D-Fructose 6-phosphate (R08575, EC 2.2.1.2). Catalysed by transaldolase: tal (H9L22_10505), H9L22_15105.
  D-Fructose 6-phosphate <=> D-Fructose 1,6-bisphosphate. Diphosphate + D-Fructose 6-phosphate <=> Orthophosphate + D-Fructose 1,6-bisphosphate (R00764, EC 2.7.1.90). Catalysed by diphosphate-dependent phosphofructokinase: H9L22_05625; ATP-dependent phosphofructokinase / diphosphate-dependent phosphofructokinase: H9L22_16995.
  2-Oxoadipate <=> Glutaryl-CoA. 2-Oxoadipate + CoA + NAD+ <=> Glutaryl-CoA + CO2 + NADH + H+ (R01933, EC 1.2.1.-). Catalysed by dihydrolipoyl dehydrogenase: H9L22_02405, lpdA.
  Deacetylcephalosporin C <=> Cephalosporin C. Cephalosporin C + H2O <=> Deacetylcephalosporin C + Acetate (R03062, EC 3.1.1.41). Catalysed by cephalosporin-C deacetylase: H9L22_16885.
  Indole <=> L-Tryptophan. L-Serine + Indole <=> L-Tryptophan + H2O (R00674, EC 4.2.1.20). Catalysed by tryptophan synthase alpha chain: H9L22_04805; tryptophan synthase beta chain: trpB.
  Propanoyl-CoA <=> (S)-Methylmalonyl-CoA. ATP + Propanoyl-CoA + HCO3- <=> ADP + Orthophosphate + (S)-Methylmalonyl-CoA (R01859, EC 6.4.1.3). Catalysed by propionyl-CoA/long-chain acyl-CoA carboxylase carboxyl transferase subunit: H9L22_08630.
  (S)-Malate <=> Fumarate. (S)-Malate <=> Fumarate + H2O (R01082, EC 4.2.1.2). Catalysed by fumarate hydratase, class I: H9L22_16110.
  alpha-D-Glucose 6-phosphate <=> beta-D-Glucose 6-phosphate (R02739, EC 5.1.3.15, 5.3.1.9). Catalysed by glucose-6-phosphate 1-epimerase: H9L22_09385; glucose-6-phosphate isomerase: pgi (H9L22_16920).
  beta-D-Glucose 6-phosphate <=> D-Glucono-1,5-lactone 6-phosphate. beta-D-Glucose 6-phosphate + NADP+ <=> D-Glucono-1,5-lactone 6-phosphate + NADPH + H+ (R02736, EC 1.1.1.363, 1.1.1.49). Catalysed by glucose-6-phosphate 1-dehydrogenase: H9L22_03165.
  D-Glucono-1,5-lactone 6-phosphate <=> 6-Phospho-D-gluconate. D-Glucono-1,5-lactone 6-phosphate + H2O <=> 6-Phospho-D-gluconate (R02035, EC 3.1.1.31). Catalysed by 6-phosphogluconolactonase: pgl (H9L22_03155); 6-phosphogluconolactonase: H9L22_15255.
  6-Phospho-D-gluconate <=> D-Ribulose 5-phosphate. 6-Phospho-D-gluconate + NADP+ <=> D-Ribulose 5-phosphate + CO2 + NADPH + H+ (R01528, EC 1.1.1.44). Catalysed by 6-phosphogluconate dehydrogenase: gndA (H9L22_08040), gnd (H9L22_14455).
  6-Phospho-D-gluconate <=> D-Ribulose 5-phosphate. 6-Phospho-D-gluconate + NAD+ <=> D-Ribulose 5-phosphate + CO2 + NADH + H+ (R10221, EC 1.1.1.343). Catalysed by 6-phosphogluconate dehydrogenase: gndA, gnd.
  beta-D-Glucose 6-phosphate <=> D-Glucono-1,5-lactone 6-phosphate. beta-D-Glucose 6-phosphate + NAD+ <=> D-Glucono-1,5-lactone 6-phosphate + NADH + H+ (R10907, EC 1.1.1.363). Catalysed by glucose-6-phosphate 1-dehydrogenase: H9L22_03165.
  alpha-D-Glucose 6-phosphate <=> beta-D-Fructose 6-phosphate (R02740, EC 5.3.1.9). Catalysed by glucose-6-phosphate isomerase: pgi.
  alpha-D-Glucose 6-phosphate <=> D-Fructose 6-phosphate (R13199, EC 5.3.1.9). Catalysed by glucose-6-phosphate isomerase: pgi.
  D-Glucose 6-phosphate <=> D-Glucose. ATP + D-Glucose <=> ADP + D-Glucose 6-phosphate (R00299, EC 2.7.1.2). Catalysed by glucokinase: H9L22_09530.
  D-Gluconic acid <=> 6-Phospho-D-gluconate. ATP + D-Gluconic acid <=> ADP + 6-Phospho-D-gluconate (R01737, EC 2.7.1.12). Catalysed by gluconokinase: H9L22_16820.
  D-Glucose 6-phosphate <=> D-Fructose 6-phosphate (R00771, EC 5.3.1.9). Catalysed by glucose-6-phosphate isomerase: pgi.
  myo-Inositol <=> 2,4,6/3,5-Pentahydroxycyclohexanone. myo-Inositol + NAD+ <=> 2,4,6/3,5-Pentahydroxycyclohexanone + NADH + H+ (R01183, EC 1.1.1.18). Catalysed by myo-inositol 2-dehydrogenase / D-chiro-inositol 1-dehydrogenase: iolG (H9L22_15110).
  Starch <=> D-Glucose 1-phosphate. Starch + Orthophosphate <=> Amylose + D-Glucose 1-phosphate (R02111, EC 2.4.1.1). Catalysed by glycogen phosphorylase: H9L22_12075; 4-alpha-glucanotransferase: malQ (H9L22_08480).
  Starch <=> Maltose + Dextrin. Starch <=> Dextrin + Maltose (R02112, EC 3.2.1.133). Catalysed by cyclomaltodextrinase / maltogenic alpha-amylase / neopullulanase: H9L22_12935.
  Maltodextrin <=> Maltose. Maltodextrin + H2O <=> Maltose (R11262, EC 3.2.1.133). Catalysed by cyclomaltodextrinase / maltogenic alpha-amylase / neopullulanase: H9L22_12935.
  O-Succinyl-L-homoserine <=> Succinate + L-Cystathionine. O-Succinyl-L-homoserine + L-Cysteine <=> L-Cystathionine + Succinate (R03260, EC 2.5.1.48). Catalysed by cystathionine gamma-synthase: H9L22_11525.
  Succinate <=> Succinyl-CoA. ATP + Succinate + CoA <=> ADP + Orthophosphate + Succinyl-CoA (R00405, EC 6.2.1.5). Catalysed by succinyl-CoA synthetase alpha subunit: sucD (H9L22_08875); succinyl-CoA synthetase beta subunit: sucC (H9L22_08880).
  Succinate <=> Fumarate. Quinone + Succinate <=> Hydroquinone + Fumarate (R02164, EC 1.3.5.1). Catalysed by succinate dehydrogenase flavoprotein subunit: H9L22_07455, H9L22_13845, H9L22_16675; succinate dehydrogenase iron-sulfur subunit: H9L22_07450, H9L22_13850; succinate dehydrogenase cytochrome b subunit: H9L22_07460, H9L22_13840.
  Succinate <=> Succinyl-CoA. Succinyl-CoA + Acetate <=> Acetyl-CoA + Succinate (R10343, EC 2.8.3.18). Catalysed by succinyl-CoA:acetate CoA-transferase: H9L22_17170.
  L-Threonine <=> Glycine. L-Threonine <=> Glycine + Acetaldehyde (R00751, EC 4.1.2.48). Catalysed by threonine aldolase: H9L22_15070.
  L-Threonine <=> 2-Oxobutanoate. L-Threonine <=> 2-Oxobutanoate + Ammonia (R00996, EC 4.3.1.19). Catalysed by threonine dehydratase: ilvA.
  beta-Citronellol <=> (R)-(+)-Citronellal. beta-Citronellol + NAD+ <=> (R)-(+)-Citronellal + NADH + H+ (R10125, EC 1.1.1.-). Catalysed by citronellol/citronellal dehydrogenase: H9L22_05705.
  Fe-coproporphyrin III <=> Coproporphyrin III. Fe-coproporphyrin III + 2 H+ <=> Coproporphyrin III + Fe2+ (R11329, EC 4.99.1.9). Catalysed by protoporphyrin/coproporphyrin ferrochelatase: H9L22_02845.
  Aminofructose 6-phosphate <=> Iminoerythrose 4-phosphate. Aminofructose 6-phosphate + D-Ribose 5-phosphate <=> Iminoerythrose 4-phosphate + Sedoheptulose 7-phosphate (R06590, EC 2.2.1.1). Catalysed by transketolase: H9L22_09365, H9L22_11800, H9L22_11805.
  AMP <=> ADP. ATP + AMP <=> 2 ADP (R00127, EC 2.7.4.3). Catalysed by adenylate kinase: H9L22_01955.
  IMP <=> 1-(5'-Phosphoribosyl)-5-formamido-4-imidazolecarboxamide. IMP + H2O <=> 1-(5'-Phosphoribosyl)-5-formamido-4-imidazolecarboxamide (R01127, EC 3.5.4.10). Catalysed by phosphoribosylaminoimidazolecarboxamide formyltransferase / IMP cyclohydrolase: purH (H9L22_08850).
  IMP <=> Xanthosine 5'-phosphate. IMP + NAD+ + H2O <=> Xanthosine 5'-phosphate + NADH + H+ (R01130, EC 1.1.1.205). Catalysed by IMP dehydrogenase: H9L22_09025, guaB (H9L22_09030).
  Xanthosine 5'-phosphate <=> Xanthosine. Xanthosine 5'-phosphate + H2O <=> Xanthosine + Orthophosphate (R02719, EC 3.1.3.5). Catalysed by 5'-nucleotidase: H9L22_12980, H9L22_17020.
  Xanthosine <=> Xanthine. Xanthosine + Orthophosphate <=> Xanthine + alpha-D-Ribose 1-phosphate (R02297, EC 2.4.2.1). Catalysed by purine-nucleoside phosphorylase: H9L22_08690; purine-nucleoside phosphorylase: H9L22_01450.
  Sulfate <=> Adenylyl sulfate. ATP + Sulfate <=> Diphosphate + Adenylyl sulfate (R00529, EC 2.7.7.4). Catalysed by sulfate adenylyltransferase subunit 1: H9L22_00605; sulfate adenylyltransferase subunit 2: cysD (H9L22_00610).
  Ethanol <=> Acetaldehyde. Ethanol + NADP+ <=> Acetaldehyde + NADPH + H+ (R00746, EC 1.1.1.2). Catalysed by alcohol dehydrogenase (NADP+): H9L22_15860.
  Ethanol <=> Acetaldehyde. Ethanol + NAD+ <=> Acetaldehyde + NADH + H+ (R00754, EC 1.1.1.1). Catalysed by alcohol dehydrogenase, propanol-preferring: H9L22_02615.
  5-Phosphoribosylamine <=> 5-Phospho-alpha-D-ribose 1-diphosphate. 5-Phosphoribosylamine + Diphosphate + L-Glutamate <=> L-Glutamine + 5-Phospho-alpha-D-ribose 1-diphosphate + H2O (R01072, EC 2.4.2.14). Catalysed by amidophosphoribosyltransferase: H9L22_00900.
  L-Leucine <=> 4-Methyl-2-oxopentanoate. L-Leucine + 2-Oxoglutarate <=> 4-Methyl-2-oxopentanoate + L-Glutamate (R01090, EC 2.6.1.42). Catalysed by branched-chain amino acid aminotransferase: H9L22_09035.
  alpha-D-Glucose <=> beta-D-Glucose (R01602, EC 5.1.3.3). Catalysed by aldose 1-epimerase: H9L22_03985.
  beta-D-Glucose <=> beta-D-Glucose 6-phosphate. ATP + beta-D-Glucose <=> ADP + beta-D-Glucose 6-phosphate (R01600, EC 2.7.1.2). Catalysed by glucokinase: H9L22_09530.
  beta-D-Glucose <=> beta-D-Glucose 6-phosphate. Polyphosphate + beta-D-Glucose <=> Polyphosphate + beta-D-Glucose 6-phosphate (R02187, EC 2.7.1.63). Catalysed by polyphosphate glucokinase: H9L22_16975.
  Apo-[acyl-carrier protein] <=> Acyl-carrier protein. CoA + Apo-[acyl-carrier protein] <=> Adenosine 3',5'-bisphosphate + Acyl-carrier protein (R01625, EC 2.7.8.7). Catalysed by holo-[acyl-carrier protein] synthase: H9L22_09180.
  alpha-D-Glucose <=> alpha-D-Glucose 6-phosphate. ATP + alpha-D-Glucose <=> ADP + alpha-D-Glucose 6-phosphate (R01786, EC 2.7.1.2). Catalysed by glucokinase: H9L22_09530.
  alpha-D-Glucose <=> alpha-D-Glucose 6-phosphate. Polyphosphate + alpha-D-Glucose <=> Polyphosphate + alpha-D-Glucose 6-phosphate (R02189, EC 2.7.1.63). Catalysed by polyphosphate glucokinase: H9L22_16975.
  N-Acetylornithine <=> N-Acetyl-L-glutamate 5-semialdehyde. N-Acetylornithine + 2-Oxoglutarate <=> N-Acetyl-L-glutamate 5-semialdehyde + L-Glutamate (R02283, EC 2.6.1.11). Catalysed by acetylornithine/N-succinyldiaminopimelate aminotransferase: H9L22_07215.
  Prunasin <=> Mandelonitrile. Prunasin + H2O <=> Mandelonitrile + D-Glucose (R02558, EC 3.2.1.21). Catalysed by beta-glucosidase: H9L22_00045, H9L22_00255, H9L22_01980, H9L22_10335, H9L22_14725, H9L22_14895, H9L22_15560; beta-glucosidase: H9L22_08380, H9L22_09490, H9L22_10340.
  Prunasin <=> Amygdalin. Prunasin + D-Glucose <=> Amygdalin + H2O (R02985, EC 3.2.1.21). Catalysed by beta-glucosidase: H9L22_00045, H9L22_00255, H9L22_01980, H9L22_10335, H9L22_14725, H9L22_14895, H9L22_15560; beta-glucosidase: H9L22_08380, H9L22_09490, H9L22_10340.
  Links (S)-2-Methylbutanoyl-CoA and CoA. (S)-2-Methylbutanoyl-CoA + Enzyme N6-(dihydrolipoyl)lysine <=> CoA + [Dihydrolipoyllysine-residue (2-methylpropanoyl)transferase] S-(2-methylbutanoyl)dihydrolipoyllysine (R03174, EC 2.3.1.168). Catalysed by 2-oxoisovalerate dehydrogenase E2 component (dihydrolipoyl transacylase): H9L22_12965.
  5-Phosphoribosylamine <=> 5'-Phosphoribosylglycinamide. ATP + 5-Phosphoribosylamine + Glycine <=> ADP + Orthophosphate + 5'-Phosphoribosylglycinamide (R04144, EC 6.3.4.13). Catalysed by phosphoribosylamine---glycine ligase: purD (H9L22_00355).
  5'-Phosphoribosyl-N-formylglycinamide <=> 2-(Formamido)-N1-(5'-phosphoribosyl)acetamidine. ATP + 5'-Phosphoribosyl-N-formylglycinamide + L-Glutamine + H2O <=> ADP + Orthophosphate + 2-(Formamido)-N1-(5'-phosphoribosyl)acetamidine + L-Glutamate (R04463, EC 6.3.5.3). Catalysed by phosphoribosylformylglycinamidine synthase subunit PurS: purS (H9L22_00565); phosphoribosylformylglycinamidine synthase subunit PurQ / glutaminase: purQ; phosphoribosylformylglycinamidine synthase subunit PurL: purL (H9L22_00595).
  2-(Formamido)-N1-(5'-phosphoribosyl)acetamidine <=> Aminoimidazole ribotide. ATP + 2-(Formamido)-N1-(5'-phosphoribosyl)acetamidine <=> ADP + Orthophosphate + Aminoimidazole ribotide (R04208, EC 6.3.3.1). Catalysed by phosphoribosylformylglycinamidine cyclo-ligase: H9L22_00905.
  Aminoimidazole ribotide <=> 5-Carboxyamino-1-(5-phospho-D-ribosyl)imidazole. ATP + Aminoimidazole ribotide + HCO3- <=> ADP + Orthophosphate + 5-Carboxyamino-1-(5-phospho-D-ribosyl)imidazole (R07404, EC 6.3.4.18). Catalysed by 5-(carboxyamino)imidazole ribonucleotide synthase: H9L22_08615.
  1-(5-Phospho-D-ribosyl)-5-amino-4-imidazolecarboxylate <=> 1-(5'-Phosphoribosyl)-5-amino-4-(N-succinocarboxamide)-imidazole. ATP + 1-(5-Phospho-D-ribosyl)-5-amino-4-imidazolecarboxylate + L-Aspartate <=> ADP + Orthophosphate + 1-(5'-Phosphoribosyl)-5-amino-4-(N-succinocarboxamide)-imidazole (R04591, EC 6.3.2.6). Catalysed by phosphoribosylaminoimidazole-succinocarboxamide synthase: H9L22_00540.
  1-(5'-Phosphoribosyl)-5-amino-4-(N-succinocarboxamide)-imidazole <=> 1-(5'-Phosphoribosyl)-5-amino-4-imidazolecarboxamide. 1-(5'-Phosphoribosyl)-5-amino-4-(N-succinocarboxamide)-imidazole <=> Fumarate + 1-(5'-Phosphoribosyl)-5-amino-4-imidazolecarboxamide (R04559, EC 4.3.2.2). Catalysed by adenylosuccinate lyase: H9L22_00430.
  1-(5'-Phosphoribosyl)-5-amino-4-imidazolecarboxamide <=> 1-(5'-Phosphoribosyl)-5-formamido-4-imidazolecarboxamide. 10-Formyltetrahydrofolate + 1-(5'-Phosphoribosyl)-5-amino-4-imidazolecarboxamide <=> Tetrahydrofolate + 1-(5'-Phosphoribosyl)-5-formamido-4-imidazolecarboxamide (R04560, EC 2.1.2.3). Catalysed by phosphoribosylaminoimidazolecarboxamide formyltransferase / IMP cyclohydrolase: purH.
  2-Octaprenyl-6-methoxy-1,4-benzoquinone <=> 2-Octaprenyl-3-methyl-6-methoxy-1,4-benzoquinone. 2-Octaprenyl-6-methoxy-1,4-benzoquinone + S-Adenosyl-L-methionine <=> 2-Octaprenyl-3-methyl-6-methoxy-1,4-benzoquinone + S-Adenosyl-L-homocysteine (R04990). Catalysed by demethylmenaquinone methyltransferase / 2-methoxy-6-polyprenyl-1,4-benzoquinol methylase: H9L22_01270.
  Very-long-chain acyl-CoA <=> Very-long-chain alpha-carboxyacyl-CoA. ATP + Very-long-chain acyl-CoA + HCO3- <=> ADP + Orthophosphate + Very-long-chain alpha-carboxyacyl-CoA (R13256, EC 6.4.1.-). Catalysed by propionyl-CoA/long-chain acyl-CoA carboxylase carboxyl transferase subunit: H9L22_08630.
  Links Very-long-chain acyl-[acyl-carrier protein] and Very-long-chain trans-2-enoyl-[acyl-carrier protein]. Very-long-chain acyl-[acyl-carrier protein] + NAD+ <=> Very-long-chain trans-2-enoyl-[acyl-carrier protein] + NADH + H+ (R13265, EC 1.3.1.118). Catalysed by meromycolic acid enoyl-[acyl-carrier protein] reductase: fabI.
  UDP-glucose <=> D-Glucose 1-phosphate. UTP + D-Glucose 1-phosphate <=> Diphosphate + UDP-glucose (R00289, EC 2.7.7.9). Catalysed by UTP--glucose-1-phosphate uridylyltransferase: H9L22_11220.
  D-Fructose <=> D-Fructose 6-phosphate. ATP + D-Fructose <=> ADP + D-Fructose 6-phosphate (R00760, EC 2.7.1.4). Catalysed by fructokinase: H9L22_02895.
  Sucrose <=> D-Fructose. Sucrose + H2O <=> D-Fructose + D-Glucose (R00801, EC 3.2.1.20). Catalysed by alpha-glucosidase: H9L22_00710, H9L22_00985, H9L22_01870.
  UDP-glucose <=> alpha,alpha'-Trehalose 6-phosphate. UDP-glucose + alpha-D-Glucose 6-phosphate <=> UDP + alpha,alpha'-Trehalose 6-phosphate (R02737, EC 2.4.1.15). Catalysed by trehalose 6-phosphate synthase: H9L22_06400.
  alpha,alpha'-Trehalose 6-phosphate <=> alpha,alpha-Trehalose. alpha,alpha'-Trehalose 6-phosphate + H2O <=> alpha,alpha-Trehalose + Orthophosphate (R02778, EC 3.1.3.12). Catalysed by trehalose 6-phosphate phosphatase: H9L22_06395.
  (S)-3-Methyl-2-oxopentanoic acid + Enzyme N6-(lipoyl)lysine <=> [Dihydrolipoyllysine-residue (2-methylpropanoyl)transferase] S-(2-methylbutanoyl)dihydrolipoyllysine + CO2 (R04225, EC 1.2.4.4). Catalysed by 2-oxoisovalerate dehydrogenase E1 component subunit alpha: pdhA (H9L22_12975); 2-oxoisovalerate dehydrogenase E1 component subunit beta: H9L22_12970; 2-oxoisovalerate dehydrogenase E1 component: H9L22_11700.
  Enzyme N6-(dihydrolipoyl)lysine + NAD+ <=> Enzyme N6-(lipoyl)lysine + NADH + H+ (R07618, EC 1.8.1.4). Catalysed by dihydrolipoyl dehydrogenase: H9L22_02405, lpdA.
  Long-chain acyl-[acyl-carrier protein] + NAD+ <=> Long-chain trans-2-enoyl-[acyl-carrier protein] + NADH + H+ (R13261, EC 1.3.1.118). Catalysed by meromycolic acid enoyl-[acyl-carrier protein] reductase: fabI.

[Other genes on the map]
  H9L22_13325: pyruvate, phosphate dikinase [K01006; EC 2.7.9.1]

[Modules complete in this genome]
  Cysteine biosynthesis, serine => cysteine (M00021)
  Leucine biosynthesis, 2-oxoisovalerate => 2-oxoisocaproate (M00432)

[Related pathways]
  Glycolysis / Gluconeogenesis; Citrate cycle (TCA cycle); Pentose phosphate pathway; Ascorbate and aldarate metabolism; Ubiquinone and other terpenoid-quinone biosynthesis; Arginine biosynthesis; Purine metabolism; Alanine, aspartate and glutamate metabolism; Glycine, serine and threonine metabolism; Monobactam biosynthesis; Cysteine and methionine metabolism; Valine, leucine and isoleucine degradation; Valine, leucine and isoleucine biosynthesis; Lysine biosynthesis; Histidine metabolism; Tryptophan metabolism; Phenylalanine, tyrosine and tryptophan biosynthesis; Cyanoamino acid metabolism; Starch and sucrose metabolism; Streptomycin biosynthesis; Glycerophospholipid metabolism; Glyoxylate and dicarboxylate metabolism; Butanoate metabolism; Riboflavin metabolism; Pantothenate and CoA biosynthesis; Porphyrin metabolism; Terpenoid backbone biosynthesis; Carotenoid biosynthesis; Biosynthesis of various plant secondary metabolites
